# Fatty acid degradation - Pseudomonas sp. NBB
KEGG pathway psnd00071
Organism: Pseudomonas sp. NBB (Prokaryotes > Bacteria > other Gammaproteobacteria > Pseudomonas)
Genes are placed on KEGG's reference pathway by orthology. The organism may not use every step.
Only part of this genome's gene assignments is listed here.
Class: Metabolism > Lipid metabolism

beta-Oxidation (module M00087, complete in this genome)
1) Palmitoyl-CoA => trans-Hexadec-2-enoyl-CoA. Reaction R01279.
2) trans-Hexadec-2-enoyl-CoA <=> (S)-3-Hydroxyhexadecanoyl-CoA. (S)-3-Hydroxyhexadecanoyl-CoA <=> trans-Hexadec-2-enoyl-CoA + H2O (R04738, EC 4.2.1.17). Catalysed by 3-hydroxyacyl-CoA dehydrogenase / enoyl-CoA hydratase / 3-hydroxybutyryl-CoA epimerase / enoyl-CoA isomerase: fadB (NY023_08880).
3) (S)-3-Hydroxyhexadecanoyl-CoA <=> 3-Oxopalmitoyl-CoA. (S)-3-Hydroxyhexadecanoyl-CoA + NAD+ <=> 3-Oxopalmitoyl-CoA + NADH + H+ (R04737, EC 1.1.1.35). Catalysed by 3-hydroxyacyl-CoA dehydrogenase / enoyl-CoA hydratase / 3-hydroxybutyryl-CoA epimerase / enoyl-CoA isomerase: fadB.
4) 3-Oxopalmitoyl-CoA <=> Tetradecanoyl-CoA + Acetyl-CoA. Tetradecanoyl-CoA + Acetyl-CoA <=> CoA + 3-Oxopalmitoyl-CoA (R03991, EC 2.3.1.16). Catalysed by acetyl-CoA acyltransferase: fadA (NY023_08885).
5) Tetradecanoyl-CoA => trans-Tetradec-2-enoyl-CoA. Reaction R03990.
6) trans-Tetradec-2-enoyl-CoA <=> (S)-3-Hydroxytetradecanoyl-CoA. (S)-3-Hydroxytetradecanoyl-CoA <=> trans-Tetradec-2-enoyl-CoA + H2O (R04740, EC 4.2.1.17). Catalysed by 3-hydroxyacyl-CoA dehydrogenase / enoyl-CoA hydratase / 3-hydroxybutyryl-CoA epimerase / enoyl-CoA isomerase: fadB.
7) (S)-3-Hydroxytetradecanoyl-CoA <=> 3-Oxotetradecanoyl-CoA. (S)-3-Hydroxytetradecanoyl-CoA + NAD+ <=> 3-Oxotetradecanoyl-CoA + NADH (R04739, EC 1.1.1.35). Catalysed by 3-hydroxyacyl-CoA dehydrogenase / enoyl-CoA hydratase / 3-hydroxybutyryl-CoA epimerase / enoyl-CoA isomerase: fadB.
8) 3-Oxotetradecanoyl-CoA <=> Lauroyl-CoA + Acetyl-CoA. Lauroyl-CoA + Acetyl-CoA <=> CoA + 3-Oxotetradecanoyl-CoA (R03858, EC 2.3.1.16). Catalysed by acetyl-CoA acyltransferase: fadA.
9) Lauroyl-CoA => 2-trans-Dodecenoyl-CoA. Reaction R03857.
10) 2-trans-Dodecenoyl-CoA <=> (S)-3-Hydroxydodecanoyl-CoA. (S)-3-Hydroxydodecanoyl-CoA <=> 2-trans-Dodecenoyl-CoA + H2O (R04170, EC 4.2.1.17). Catalysed by 3-hydroxyacyl-CoA dehydrogenase / enoyl-CoA hydratase / 3-hydroxybutyryl-CoA epimerase / enoyl-CoA isomerase: fadB.
11) (S)-3-Hydroxydodecanoyl-CoA <=> 3-Oxododecanoyl-CoA. (S)-3-Hydroxydodecanoyl-CoA + NAD+ <=> 3-Oxododecanoyl-CoA + NADH + H+ (R04741, EC 1.1.1.35). Catalysed by 3-hydroxyacyl-CoA dehydrogenase / enoyl-CoA hydratase / 3-hydroxybutyryl-CoA epimerase / enoyl-CoA isomerase: fadB.
12) 3-Oxododecanoyl-CoA <=> Decanoyl-CoA + Acetyl-CoA. Decanoyl-CoA + Acetyl-CoA <=> CoA + 3-Oxododecanoyl-CoA (R04742, EC 2.3.1.16). Catalysed by acetyl-CoA acyltransferase: fadA.
13) Decanoyl-CoA => trans-Dec-2-enoyl-CoA. Reaction R04754.
14) trans-Dec-2-enoyl-CoA <=> (S)-Hydroxydecanoyl-CoA. (S)-Hydroxydecanoyl-CoA <=> trans-Dec-2-enoyl-CoA + H2O (R04744, EC 4.2.1.17). Catalysed by 3-hydroxyacyl-CoA dehydrogenase / enoyl-CoA hydratase / 3-hydroxybutyryl-CoA epimerase / enoyl-CoA isomerase: fadB.
15) (S)-Hydroxydecanoyl-CoA <=> 3-Oxodecanoyl-CoA. Reaction R04743.
16) 3-Oxodecanoyl-CoA <=> Octanoyl-CoA + Acetyl-CoA. Octanoyl-CoA + Acetyl-CoA <=> CoA + 3-Oxodecanoyl-CoA (R03778, EC 2.3.1.16). Catalysed by acetyl-CoA acyltransferase: fadA.
17) Octanoyl-CoA => trans-Oct-2-enoyl-CoA. Reaction R03777.
18) trans-Oct-2-enoyl-CoA <=> (S)-3-Hydroxyoctanoyl-CoA. (S)-3-Hydroxyoctanoyl-CoA <=> trans-Oct-2-enoyl-CoA + H2O (R04746, EC 4.2.1.17). Catalysed by 3-hydroxyacyl-CoA dehydrogenase / enoyl-CoA hydratase / 3-hydroxybutyryl-CoA epimerase / enoyl-CoA isomerase: fadB.
19) (S)-3-Hydroxyoctanoyl-CoA <=> 3-Oxooctanoyl-CoA. (S)-3-Hydroxyoctanoyl-CoA + NAD+ <=> 3-Oxooctanoyl-CoA + NADH + H+ (R04745, EC 1.1.1.35). Catalysed by 3-hydroxyacyl-CoA dehydrogenase / enoyl-CoA hydratase / 3-hydroxybutyryl-CoA epimerase / enoyl-CoA isomerase: fadB.
20) 3-Oxooctanoyl-CoA <=> Hexanoyl-CoA + Acetyl-CoA. Hexanoyl-CoA + Acetyl-CoA <=> CoA + 3-Oxooctanoyl-CoA (R04747, EC 2.3.1.16). Catalysed by acetyl-CoA acyltransferase: fadA.
21) Hexanoyl-CoA => trans-Hex-2-enoyl-CoA. Hexanoyl-CoA + FAD <=> trans-Hex-2-enoyl-CoA + FADH2 (R04751, EC 1.3.8.1). Catalysed by butyryl-CoA dehydrogenase: NY023_09550.
22) trans-Hex-2-enoyl-CoA <=> (S)-Hydroxyhexanoyl-CoA. (S)-Hydroxyhexanoyl-CoA <=> trans-Hex-2-enoyl-CoA + H2O (R04749, EC 4.2.1.17). Catalysed by 3-hydroxyacyl-CoA dehydrogenase / enoyl-CoA hydratase / 3-hydroxybutyryl-CoA epimerase / enoyl-CoA isomerase: fadB.
23) (S)-Hydroxyhexanoyl-CoA <=> 3-Oxohexanoyl-CoA. (S)-Hydroxyhexanoyl-CoA + NAD+ <=> 3-Oxohexanoyl-CoA + NADH + H+ (R04748, EC 1.1.1.35). Catalysed by 3-hydroxyacyl-CoA dehydrogenase / enoyl-CoA hydratase / 3-hydroxybutyryl-CoA epimerase / enoyl-CoA isomerase: fadB.
24) 3-Oxohexanoyl-CoA <=> Butanoyl-CoA + Acetyl-CoA. Acetyl-CoA + Butanoyl-CoA <=> CoA + 3-Oxohexanoyl-CoA (R01177, EC 2.3.1.16). Catalysed by acetyl-CoA acyltransferase: fadA.
25) Butanoyl-CoA => Crotonoyl-CoA. Butanoyl-CoA + FAD <=> FADH2 + Crotonoyl-CoA (R01175, EC 1.3.8.1). Catalysed by butyryl-CoA dehydrogenase: NY023_09550.
26) Crotonoyl-CoA <=> (S)-3-Hydroxybutanoyl-CoA. (S)-3-Hydroxybutanoyl-CoA <=> Crotonoyl-CoA + H2O (R03026, EC 4.2.1.17). Catalysed by 3-hydroxyacyl-CoA dehydrogenase / enoyl-CoA hydratase / 3-hydroxybutyryl-CoA epimerase / enoyl-CoA isomerase: fadB.
27) (S)-3-Hydroxybutanoyl-CoA <=> Acetoacetyl-CoA. (S)-3-Hydroxybutanoyl-CoA + NAD+ <=> Acetoacetyl-CoA + NADH + H+ (R01975, EC 1.1.1.35). Catalysed by 3-hydroxyacyl-CoA dehydrogenase / enoyl-CoA hydratase / 3-hydroxybutyryl-CoA epimerase / enoyl-CoA isomerase: fadB.
28) Acetoacetyl-CoA <=> Acetyl-CoA. 2 Acetyl-CoA <=> CoA + Acetoacetyl-CoA (R00238, EC 2.3.1.16). Catalysed by acetyl-CoA acyltransferase: fadA.

Further reactions
Hexadecanoic acid <=> Palmitoyl-CoA. ATP + Hexadecanoic acid + CoA <=> AMP + Palmitoyl-CoA + Diphosphate (R01280, EC 6.2.1.3). Catalysed by long-chain-fatty-acid---CoA ligase: fadD1 (NY023_20455), fadD2 (NY023_20460).
(S)-3-Hydroxybutanoyl-CoA <=> (R)-3-Hydroxybutanoyl-CoA (R03276, EC 5.1.2.3). Catalysed by 3-hydroxyacyl-CoA dehydrogenase / enoyl-CoA hydratase / 3-hydroxybutyryl-CoA epimerase / enoyl-CoA isomerase: fadB.
cis,cis-3,6-Dodecadienoyl-CoA <=> trans,cis-Lauro-2,6-dienoyl-CoA (R04756, EC 5.3.3.8). Catalysed by 3-hydroxyacyl-CoA dehydrogenase / enoyl-CoA hydratase / 3-hydroxybutyryl-CoA epimerase / enoyl-CoA isomerase: fadB.
Primary alcohol <=> Aldehyde. Primary alcohol + NAD+ <=> Aldehyde + NADH + H+ (R00623, EC 1.1.1.1). Catalysed by S-(hydroxymethyl)glutathione dehydrogenase / alcohol dehydrogenase: NY023_06215.

Modules complete in this genome
beta-Oxidation, acyl-CoA synthesis (M00086)
beta-Oxidation (M00087)
